Cardiolipin Biosynthesis CL(11:0/i-12:0/15:0/17:0) (SMP0186695)

Organism: Homo sapiens
Category: Metabolite Pathway / Metabolic

Reactions among these elements:
1. Dihydroxyacetone phosphate + NADH => Glycerol 3-phosphate + NAD; enzyme: Glycerol-3-phosphate dehydrogenase [NAD(+)], cytoplasmic (GPD1)

Proteins:
Glycerol-3-phosphate dehydrogenase [NAD(+)], cytoplasmic (GPD1, P21695); 1-Acyl-sn-glycerol-3-phosphate acyltransferase epsilon (AGPAT5, Q9NUQ2); Phosphatidate cytidylyltransferase 2 (CDS2, O95674); CDP-diacylglycerol--glycerol-3-phosphate 3-phosphatidyltransferase, mitochondrial (PGS1, Q32NB8); Phosphatidylglycerophosphatase and protein-tyrosine phosphatase 1 (PTPMT1, Q8WUK0); Cardiolipin synthase (CRLS1, Q9UJA2); Glycerol-3-phosphate acyltransferase

Genes in the diagram:
GPAM

Metabolites:
Coenzyme A; Cytidine monophosphate; Cytidine triphosphate; Dihydroxyacetone phosphate; Glycerol 3-phosphate; Hydrogen Ion; Isododecanoyl-CoA; NAD; NADH; PG(16:0/16:0); Phosphate; Pyrophosphate; Undecanoyl-CoA; Water

Description:
Cardiolipin (CL) is an important component of the inner mitochondrial membrane where it constitutes about 20% of the total lipid composition. It is essential for the optimal function of numerous enzymes that are involved in mitochondrial energy metabolism (Wikipedia). Cardiolipin biosynthesis occurs mainly in the mitochondria, but there also exists an alternative synthesis route for CDP-diacylglycerol that takes place in the endoplasmic reticulum. This second route may supplement this pathway. All membrane-localized enzymes are coloured dark green in the image. First, dihydroxyacetone phosphate (or glycerone phosphate) from glycolysis is used by the cytosolic enzyme glycerol-3-phosphate dehydrogenase [NAD(+)] to synthesize sn-glycerol 3-phosphate. Second, the mitochondrial outer membrane enzyme glycerol-3-phosphate acyltransferase esterifies an acyl-group to the sn-1 position of sn-glycerol 3-phosphate to form 1-acyl-sn-glycerol 3-phosphate (lysophosphatidic acid or LPA). Third, the enzyme 1-acyl-sn-glycerol-3-phosphate acyltransferase converts LPA into phosphatidic acid (PA or 1,2-diacyl-sn-glycerol 3-phosphate) by esterifying an acyl-group to the sn-2 position of the glycerol backbone. PA is then transferred to the inner mitochondrial membrane to continue cardiolipin synthesis. Fourth, magnesium-dependent phosphatidate cytidylyltransferase catalyzes the conversion of PA into CDP-diacylglycerol. Fifth, CDP-diacylglycerol--glycerol-3-phosphate 3-phosphatidyltransferase synthesizes phosphatidylglycerophosphate (PGP). Sixth, phosphatidylglycerophosphatase and protein-tyrosine phosphatase dephosphorylates PGP to form phosphatidylglycerol (PG). Last, cardiolipin synthase catalyzes the synthesis of cardiolipin by transferring a phosphatidyl group from a second CDP-diacylglycerol to PG. It requires a divalent metal cation cofactor.

References:
PMID 16678169, PMID 21173190, PMID 22409430, PMID 16460752, PMID 24549054, PMID 7772607, PMID 14702039, PMID 17974005